AGORA2 Helicobacter pylori Shi470: Glycine, serine, alanine, and threonine metabolism
Organism: Helicobacter pylori Shi470
12 reactions and 11 genes.
Reactions are grouped by the subsystem they have in other AGORA2 strains.

1. aspartate kinase, irreversible (ASPKi)
   L-aspartate + ATP -> 4-Phospho-L-aspartate + ADP  (cytoplasm)
   Genes: 512562.5.1231.peg

2. aspartate-semialdehyde dehydrogenase (ASAD), EC 1.2.1.11
   L-Aspartate 4-semialdehyde + NADP+ + phosphate <-> 4-Phospho-L-aspartate + H+ + NADPH  (cytoplasm)
   Genes: 512562.5.1194_2.peg

3. choline dehydrogenase (CHOLD), EC 1.1.1.-, 1.1.1.1
   Choline + NAD+ -> betaine aldehyde + H+ + NADH  (cytoplasm)
   Genes: HPSH_RS05365

4. homoserine dehydrogenase (NADH) (HSDx), EC 1.1.1.3
   L-homoserine + NAD+ <-> L-Aspartate 4-semialdehyde + H+ + NADH  (cytoplasm)
   Genes: 512562.5.525.peg

5. homoserine dehydrogenase (NADPH) (HSDy), EC 1.1.1.3
   L-homoserine + NADP+ <-> L-Aspartate 4-semialdehyde + H+ + NADPH  (cytoplasm)
   Genes: 512562.5.525.peg

6. homoserine kinase (HSK), EC 2.7.1.39
   ATP + L-homoserine -> ADP + H+ + O-phosphonato-L-homoserine(2-)  (cytoplasm)
   Genes: 512562.5.399_6.peg

7. Threonine Synthase (THRS), EC 4.2.3.1
   H2O + O-phosphonato-L-homoserine(2-) -> phosphate + L-threonine  (cytoplasm)
   Genes: 512562.5.94.peg

8. O-carbamoyl-L-serine ammonia-lyase (decarboxylating; pyruvate-forming) (OCSERAL)
   H2O + H+ + O-Carbamoyl-L-serine <-> CO2 + 2 Ammonium + Pyruvate  (cytoplasm)
   Genes: WP_000146073.1

9. Phosphoserine Transaminase (PSERT), EC 2.6.1.52
   3-phosphonatooxypyruvate(3-) + L-glutamate -> 2-Oxoglutarate + O-Phospho-L-serine  (cytoplasm)
   Genes: 512562.5.615_2.peg

10. Phosphoserine Phosphatase (L-Serine) (PSP_L), EC 3.1.3.3
   H2O + O-Phospho-L-serine -> phosphate + L-serine  (cytoplasm)
   Genes: 512562.5.708_4.peg

11. L-Serine hydro-lyase (adding homocysteine) (CYSTS2)
   Hydrogen sulfide + L-serine -> L-cysteine + H2O  (cytoplasm)
   Genes: HPSH_RS00510

12. Glycine Hydroxymethyltransferase, Reversible (GHMT2r), EC 2.1.2.1
   L-serine + 5,6,7,8-Tetrahydrofolate <-> Glycine + H2O + 5,10-Methylenetetrahydrofolate  (cytoplasm)
   Genes: 512562.5.182.peg

Genes: 512562.5.1194_2.peg, 512562.5.1231.peg, HPSH_RS05365, HPSH_RS00510, 512562.5.182.peg, 512562.5.525.peg, 512562.5.399_6.peg, WP_000146073.1, 512562.5.615_2.peg, 512562.5.708_4.peg, 512562.5.94.peg